Pathway: Carbon metabolism - Flavobacterium sp. CLA17
KEGG pathway flav01200
Organism: Flavobacterium sp. CLA17 (Prokaryotes > Bacteria > Bacteroidota > Flavobacterium)
Derived from the reference map by orthology, which does not show that the pathway is active here.
Only part of this genome's gene assignments is listed here.
Class: Pathway map

Carbon metabolism is the most basic aspect of life. This map presents an overall view of central carbon metabolism, where the number of carbons is shown for each compound denoted by a circle, excluding a cofactor (CoA, CoM, THF, or THMPT) that is replaced by an asterisk. The map contains carbon utilization pathways of glycolysis (map00010), pentose phosphate pathway (map00030), and citrate cycle (map00020), and six known carbon fixation pathways (map00710 and map00720) as well as some pathways of methane metabolism (map00680). The six carbon fixation pathways are: (1) reductive pentose phosphate cycle (Calvin cycle) in plants and cyanobacteria that perform oxygenic photosynthesis, (2) reductive citrate cycle in photosynthetic green sulfur bacteria and some chemolithoautotrophs, (3) 3-hydroxypropionate bi-cycle in photosynthetic green nonsulfur bacteria, two variants of 4-hydroxybutyrate pathways in Crenarchaeota called (4) hydroxypropionate-hydroxybutyrate cycle and (5) dicarboxylate-hydroxybutyrate cycle, and (6) reductive acetyl-CoA pathway in methanogenic bacteria.

Pentose phosphate pathway, oxidative phase, glucose-6P => ribulose-5P (module M00006, complete in this genome):
1) beta-D-Glucose 6-phosphate => D-Glucono-1,5-lactone 6-phosphate. beta-D-Glucose 6-phosphate + NADP+ <=> D-Glucono-1,5-lactone 6-phosphate + NADPH + H+ (R02736, EC 1.1.1.363, 1.1.1.49). Catalysed by glucose-6-phosphate 1-dehydrogenase: HAV12_009775. Alternatively: beta-D-Glucose 6-phosphate + NAD+ <=> D-Glucono-1,5-lactone 6-phosphate + NADH + H+ (R10907, EC 1.1.1.363). Catalysed by glucose-6-phosphate 1-dehydrogenase: HAV12_009775.
2) D-Glucono-1,5-lactone 6-phosphate => 6-Phospho-D-gluconate. D-Glucono-1,5-lactone 6-phosphate + H2O <=> 6-Phospho-D-gluconate (R02035, EC 3.1.1.31). Catalysed by 6-phosphogluconolactonase: pgl (HAV12_009770); 6-phosphogluconolactonase: HAV12_007370, HAV12_016650.
3) 6-Phospho-D-gluconate => D-Ribulose 5-phosphate. 6-Phospho-D-gluconate + NADP+ <=> D-Ribulose 5-phosphate + CO2 + NADPH + H+ (R01528, EC 1.1.1.44). Catalysed by 6-phosphogluconate dehydrogenase: gndA (HAV12_009780). Alternatively: 6-Phospho-D-gluconate + NAD+ <=> D-Ribulose 5-phosphate + CO2 + NADH + H+ (R10221, EC 1.1.1.343). Catalysed by 6-phosphogluconate dehydrogenase: gndA.

Glycolysis, core module involving three-carbon compounds (module M00002, complete in this genome):
1) Glycerone phosphate <=> D-Glyceraldehyde 3-phosphate. Reaction R01015.
2) D-Glyceraldehyde 3-phosphate <=> 3-Phospho-D-glyceroyl phosphate. D-Glyceraldehyde 3-phosphate + Orthophosphate + NAD+ <=> 3-Phospho-D-glyceroyl phosphate + NADH + H+ (R01061, EC 1.2.1.12). Catalysed by glyceraldehyde 3-phosphate dehydrogenase (phosphorylating): HAV12_005675.
3) 3-Phospho-D-glyceroyl phosphate <=> 3-Phospho-D-glycerate. Reaction R01512.
4) 3-Phospho-D-glycerate <=> 2-Phospho-D-glycerate. 2-Phospho-D-glycerate <=> 3-Phospho-D-glycerate (R01518, EC 5.4.2.12). Catalysed by 2,3-bisphosphoglycerate-independent phosphoglycerate mutase: HAV12_020060.
5) 2-Phospho-D-glycerate <=> Phosphoenolpyruvate. 2-Phospho-D-glycerate <=> Phosphoenolpyruvate + H2O (R00658, EC 4.2.1.11). Catalysed by enolase 1/2/3: eno (HAV12_004055).
6) Phosphoenolpyruvate => Pyruvate. ATP + Pyruvate <=> ADP + Phosphoenolpyruvate (R00200, EC 2.7.1.40). Catalysed by pyruvate kinase: pyk (HAV12_000250).

Pentose phosphate pathway, non-oxidative phase, fructose-6P => ribose-5P (module M00007, complete in this genome):
1) D-Fructose 6-phosphate + D-Glyceraldehyde 3-phosphate <=> D-Erythrose 4-phosphate + D-Xylulose 5-phosphate (R01067, EC 2.2.1.1). Catalysed by transketolase: HAV12_005515.
2) D-Erythrose 4-phosphate + D-Fructose 6-phosphate <=> Sedoheptulose 7-phosphate + D-Glyceraldehyde 3-phosphate. Sedoheptulose 7-phosphate + D-Glyceraldehyde 3-phosphate <=> D-Erythrose 4-phosphate + D-Fructose 6-phosphate (R08575, EC 2.2.1.2). Catalysed by transaldolase: fsa (HAV12_000430), fsa (HAV12_008075).
3) Sedoheptulose 7-phosphate + D-Glyceraldehyde 3-phosphate <=> D-Ribose 5-phosphate + D-Xylulose 5-phosphate (R01641, EC 2.2.1.1). Catalysed by transketolase: HAV12_005515.
4) D-Xylulose 5-phosphate <=> D-Ribulose 5-phosphate. Reaction R01529.
5) D-Ribulose 5-phosphate <=> D-Ribose 5-phosphate. D-Ribose 5-phosphate <=> D-Ribulose 5-phosphate (R01056, EC 5.3.1.6). Catalysed by ribose 5-phosphate isomerase A: rpiA (HAV12_013005); ribose 5-phosphate isomerase B: rpiB (HAV12_000945).

Glycine cleavage system (module M00621, complete in this genome):
1) Glycine + Lipoylprotein <=> [Protein]-S8-aminomethyldihydrolipoyllysine + CO2 (R03425, EC 1.4.4.2). Catalysed by glycine cleavage system P protein (glycine dehydrogenase): gcvP (HAV12_003695).
2) [Protein]-S8-aminomethyldihydrolipoyllysine + Tetrahydrofolate <=> Dihydrolipoylprotein + 5,10-Methylenetetrahydrofolate + Ammonia (R04125, EC 2.1.2.10). Catalysed by glycine cleavage system T protein (aminomethyltransferase): gcvT (HAV12_016150).
3) Dihydrolipoylprotein => Lipoylprotein. Dihydrolipoylprotein + NAD+ <=> Lipoylprotein + NADH + H+ (R03815, EC 1.8.1.4). Catalysed by dihydrolipoyl dehydrogenase: lpdA (HAV12_007435), lpdA (HAV12_018115).
4) From the substrate of step 2: Glycine + Tetrahydrofolate => Ammonia + 5,10-Methylenetetrahydrofolate. Glycine + Tetrahydrofolate + NAD+ <=> 5,10-Methylenetetrahydrofolate + Ammonia + CO2 + NADH + H+ (R01221, EC 1.4.1.27). Catalysed by glycine cleavage system P protein (glycine dehydrogenase): gcvP; dihydrolipoyl dehydrogenase: lpdA; glycine cleavage system T protein (aminomethyltransferase): gcvT; glycine cleavage system H protein: gcvH (HAV12_020630).

Glyoxylate cycle (module M00012, complete in this genome):
1) Acetyl-CoA + Oxaloacetate <=> Citrate. Reaction R00351.
2) Citrate => cis-Aconitate. Reaction R01325.
3) cis-Aconitate => Isocitrate. Reaction R01900.
4) Isocitrate => Glyoxylate. Isocitrate <=> Succinate + Glyoxylate (R00479, EC 4.1.3.1). Catalysed by isocitrate/methylisocitrate lyase: aceA (HAV12_020200).
5) Acetyl-CoA + Glyoxylate <=> (S)-Malate. (S)-Malate + CoA <=> Acetyl-CoA + H2O + Glyoxylate (R00472, EC 2.3.3.9). Catalysed by malate synthase: aceB (HAV12_020205).
6) (S)-Malate <=> Oxaloacetate. (S)-Malate + NAD+ <=> Oxaloacetate + NADH + H+ (R00342, EC 1.1.1.37). Catalysed by malate dehydrogenase: mdh (HAV12_017485).

Reductive pentose phosphate cycle (Calvin cycle) (module M00165, partly present):
1) CO2 + D-Ribulose 1,5-bisphosphate => 3-Phospho-D-glycerate. Reaction R00024.
2) 3-Phospho-D-glycerate <=> 3-Phospho-D-glyceroyl phosphate. Reaction R01512.
3) 3-Phospho-D-glyceroyl phosphate <=> D-Glyceraldehyde 3-phosphate. Reaction R01061 (HAV12_005675), as in step 2 of module M00002.
4) D-Glyceraldehyde 3-phosphate <=> Glycerone phosphate. Reaction R01015.
5) D-Glyceraldehyde 3-phosphate + Glycerone phosphate <=> D-Fructose 1,6-bisphosphate. D-Fructose 1,6-bisphosphate <=> Glycerone phosphate + D-Glyceraldehyde 3-phosphate (R01068, EC 4.1.2.13). Catalysed by fructose-bisphosphate aldolase, class II: fbaA (HAV12_021625).
6) D-Fructose 1,6-bisphosphate => D-Fructose 6-phosphate. D-Fructose 1,6-bisphosphate + H2O <=> D-Fructose 6-phosphate + Orthophosphate (R00762, EC 3.1.3.11). Catalysed by fructose-1,6-bisphosphatase I: fbp (HAV12_003105).
7) D-Fructose 6-phosphate + D-Glyceraldehyde 3-phosphate <=> D-Erythrose 4-phosphate + D-Xylulose 5-phosphate. Reaction R01067 (HAV12_005515), as in step 1 of module M00007.
8) D-Erythrose 4-phosphate + Glycerone phosphate => Sedoheptulose 1,7-bisphosphate. Sedoheptulose 1,7-bisphosphate <=> Glycerone phosphate + D-Erythrose 4-phosphate (R01829, EC 4.1.2.13). Catalysed by fructose-bisphosphate aldolase, class II: fbaA.
9) From the product of step 7: D-Erythrose 4-phosphate + D-Fructose 6-phosphate <=> Sedoheptulose 7-phosphate + D-Glyceraldehyde 3-phosphate. Reaction R08575 (fsa), as in step 2 of module M00007.
10) From the product of step 8: Sedoheptulose 1,7-bisphosphate => Sedoheptulose 7-phosphate. Reaction R01845.
11) Sedoheptulose 7-phosphate + D-Glyceraldehyde 3-phosphate <=> D-Ribose 5-phosphate + D-Xylulose 5-phosphate. Reaction R01641 (HAV12_005515), as in step 3 of module M00007.
12) D-Ribose 5-phosphate <=> D-Ribulose 5-phosphate. Reaction R01056 (rpiA, rpiB), as in step 5 of module M00007.
13) From the product of step 11: D-Xylulose 5-phosphate <=> D-Ribulose 5-phosphate. Reaction R01529.
14) D-Ribulose 5-phosphate => D-Ribulose 1,5-bisphosphate. Reaction R01523.

Glycolysis (Embden-Meyerhof pathway), glucose => pyruvate (module M00001, partly present):
1) alpha-D-Glucose => alpha-D-Glucose 6-phosphate. Reaction R01786 or R02189 or R09085.
2) alpha-D-Glucose 6-phosphate <=> D-Fructose 6-phosphate (R13199, EC 5.3.1.9). Catalysed by glucose-6-phosphate isomerase: pgi (HAV12_002110).
3) D-Fructose 6-phosphate => D-Fructose 1,6-bisphosphate. ATP + D-Fructose 6-phosphate <=> ADP + D-Fructose 1,6-bisphosphate (R00756, EC 2.7.1.11). Catalysed by 6-phosphofructokinase 1: pfkA (HAV12_007930).
4) D-Fructose 1,6-bisphosphate <=> Glycerone phosphate + D-Glyceraldehyde 3-phosphate. Reaction R01068 (fbaA), as in step 5 of module M00165.
5) Glycerone phosphate <=> D-Glyceraldehyde 3-phosphate. Reaction R01015.
6) D-Glyceraldehyde 3-phosphate <=> 3-Phospho-D-glyceroyl phosphate. Reaction R01061 (HAV12_005675), as in step 2 of module M00002.
7) 3-Phospho-D-glyceroyl phosphate <=> 3-Phospho-D-glycerate. Reaction R01512.
8) 3-Phospho-D-glycerate <=> 2-Phospho-D-glycerate. Reaction R01518 (HAV12_020060), as in step 4 of module M00002.
9) 2-Phospho-D-glycerate <=> Phosphoenolpyruvate. Reaction R00658 (eno), as in step 5 of module M00002.
10) Phosphoenolpyruvate => Pyruvate. Reaction R00200 (pyk), as in step 6 of module M00002.

Serine biosynthesis, glycerate-3P => serine (module M00020, partly present):
1) 3-Phospho-D-glycerate => 3-Phosphonooxypyruvate. Reaction R01513.
2) 3-Phosphonooxypyruvate => O-Phospho-L-serine. O-Phospho-L-serine + 2-Oxoglutarate <=> 3-Phosphonooxypyruvate + L-Glutamate (R04173, EC 2.6.1.52). Catalysed by phosphoserine aminotransferase: serC (HAV12_016605).
3) O-Phospho-L-serine => L-Serine. O-Phospho-L-serine + H2O <=> L-Serine + Orthophosphate (R00582, EC 3.1.3.3). Catalysed by phosphoserine phosphatase: serB (HAV12_020350).

Further reactions:
Acetyl-CoA => Malonyl-CoA. ATP + Acetyl-CoA + HCO3- <=> ADP + Orthophosphate + Malonyl-CoA (R00742, EC 6.4.1.2). Catalysed by acetyl-CoA carboxylase, biotin carboxylase subunit: accC (HAV12_002515); acetyl-CoA carboxylase carboxyl transferase subunit beta: accD (HAV12_021630); acetyl-CoA carboxylase biotin carboxyl carrier protein: accB (HAV12_002510).
(S)-Methylmalonyl-CoA => (R)-Methylmalonyl-CoA. (R)-Methylmalonyl-CoA <=> (S)-Methylmalonyl-CoA (R02765, EC 5.1.99.1). Catalysed by methylmalonyl-CoA/ethylmalonyl-CoA epimerase: mce (HAV12_002470).
Fumarate <=> (S)-Malate. (S)-Malate <=> Fumarate + H2O (R01082, EC 4.2.1.2). Catalysed by fumarate hydratase, class II: fumC (HAV12_006990).
Acetoacetyl-CoA <=> Acetyl-CoA. 2 Acetyl-CoA <=> CoA + Acetoacetyl-CoA (R00238, EC 2.3.1.9). Catalysed by acetyl-CoA C-acetyltransferase: HAV12_007675.
Succinate <=> Succinyl-CoA. ATP + Succinate + CoA <=> ADP + Orthophosphate + Succinyl-CoA (R00405, EC 6.2.1.5). Catalysed by succinyl-CoA synthetase alpha subunit: sucD (HAV12_012440); succinyl-CoA synthetase beta subunit: sucC (HAV12_017955).
(2S)-Ethylmalonyl-CoA <=> (2R)-Ethylmalonyl-CoA (R09979, EC 5.1.99.1). Catalysed by methylmalonyl-CoA/ethylmalonyl-CoA epimerase: mce.
Hydrogen peroxide => Oxygen. 2 Hydrogen peroxide <=> Oxygen + 2 H2O (R00009, EC 1.11.1.6). Catalysed by catalase: HAV12_010445, HAV12_013265.
Acetyl phosphate <=> Acetyl-CoA. Acetyl-CoA + Orthophosphate <=> CoA + Acetyl phosphate (R00230, EC 2.3.1.8). Catalysed by phosphate acetyltransferase: pta (HAV12_015765).
Acetate => Acetyl-CoA. ATP + Acetate + CoA <=> AMP + Diphosphate + Acetyl-CoA (R00235, EC 6.2.1.1). Catalysed by acetyl-CoA synthetase: acs (HAV12_012235).
5,10-Methylenetetrahydrofolate => 5-Methyltetrahydrofolate. 5-Methyltetrahydrofolate + NAD+ <=> 5,10-Methylenetetrahydrofolate + NADH + H+ (R07168, EC 1.5.1.54). Catalysed by methylenetetrahydrofolate reductase (NADH): metF (HAV12_021375).
Oxaloacetate => Phosphoenolpyruvate. ATP + Oxaloacetate <=> ADP + Phosphoenolpyruvate + CO2 (R00341, EC 4.1.1.49). Catalysed by phosphoenolpyruvate carboxykinase (ATP): pckA (HAV12_022090).
Pyruvate => Acetyl-CoA. Pyruvate + CoA + NAD+ <=> Acetyl-CoA + CO2 + NADH + H+ (R00209, EC 1.2.1.104). Catalysed by pyruvate dehydrogenase E1 component subunit alpha: pdhA (HAV12_021195); dihydrolipoyl dehydrogenase: lpdA.
2-Oxoglutarate => Succinyl-CoA. 2-Oxoglutarate + CoA + NAD+ <=> Succinyl-CoA + CO2 + NADH + H+ (R08549, EC 1.2.1.105). Catalysed by dihydrolipoyl dehydrogenase: lpdA; 2-oxoglutarate dehydrogenase E2 component (dihydrolipoamide succinyltransferase): HAV12_006075.
alpha-D-Glucose 6-phosphate <=> beta-D-Fructose 6-phosphate (R02740, EC 5.3.1.9). Catalysed by glucose-6-phosphate isomerase: pgi.
L-Serine => Ammonia + Pyruvate. L-Serine <=> Pyruvate + Ammonia (R00220, EC 4.3.1.19). Catalysed by threonine dehydratase: ilvA (HAV12_019065).

Modules complete in this genome:
Citrate cycle, second carbon oxidation, 2-oxoglutarate => oxaloacetate (M00011)
Glyoxylate cycle (M00012)
Glycolysis, core module involving three-carbon compounds (M00002)
Pentose phosphate pathway, oxidative phase, glucose-6P => ribulose-5P (M00006)
Pentose phosphate pathway, non-oxidative phase, fructose-6P => ribose-5P (M00007)
Glycine cleavage system (M00621)
Phosphate acetyltransferase-acetate kinase pathway, acetyl-CoA => acetate (M00579)
